Pathway: Biosynthesis of cofactors - Erythrobacter litoralis HTCC2594
KEGG pathway eli01240
Organism: Erythrobacter litoralis HTCC2594 (Prokaryotes > Bacteria > Alphaproteobacteria > Erythrobacter)
Genes are placed on KEGG's reference pathway by orthology. The organism may not use every step.
Class: Pathway map

## Tetrahydrofolate biosynthesis, GTP => THF (module M00126, complete in this genome)
1. GTP => Formamidopyrimidine nucleoside triphosphate. GTP + H2O <=> Formamidopyrimidine nucleoside triphosphate (R00428, EC 3.5.4.16). Catalysed by GTP cyclohydrolase IA: ELI_05020.
2. Formamidopyrimidine nucleoside triphosphate => 2,5-Diaminopyrimidine nucleoside triphosphate. Formamidopyrimidine nucleoside triphosphate + H2O <=> 2,5-Diaminopyrimidine nucleoside triphosphate + Formate (R05046, EC 3.5.4.16). Catalysed by GTP cyclohydrolase IA: ELI_05020.
3. 2,5-Diaminopyrimidine nucleoside triphosphate <=> 2,5-Diamino-6-(5'-triphosphoryl-3',4'-trihydroxy-2'-oxopentyl)-amino-4-oxopyrimidine (R05048, EC 3.5.4.16). Catalysed by GTP cyclohydrolase IA: ELI_05020.
4. 2,5-Diamino-6-(5'-triphosphoryl-3',4'-trihydroxy-2'-oxopentyl)-amino-4-oxopyrimidine => 7,8-Dihydroneopterin 3'-triphosphate. 7,8-Dihydroneopterin 3'-triphosphate + H2O <=> 2,5-Diamino-6-(5'-triphosphoryl-3',4'-trihydroxy-2'-oxopentyl)-amino-4-oxopyrimidine (R04639, EC 3.5.4.16). Catalysed by GTP cyclohydrolase IA: ELI_05020.
5. 7,8-Dihydroneopterin 3'-triphosphate => Dihydroneopterin phosphate. Reaction R04638. No gene is listed for this step.
6. Dihydroneopterin phosphate => 7,8-Dihydroneopterin. Reaction R04621. No gene is listed for this step.
- Alternative to steps 5-6: 7,8-Dihydroneopterin 3'-triphosphate => 7,8-Dihydroneopterin. 7,8-Dihydroneopterin 3'-triphosphate + 3 H2O <=> 7,8-Dihydroneopterin + 3 Orthophosphate (R04620, EC 3.1.3.1). Catalysed by alkaline phosphatase: ELI_11965; alkaline phosphatase D: ELI_00960, ELI_02310, ELI_12380.
7. 7,8-Dihydroneopterin => 6-(Hydroxymethyl)-7,8-dihydropterin. 7,8-Dihydroneopterin <=> Glycolaldehyde + 6-(Hydroxymethyl)-7,8-dihydropterin (R03504, EC 4.1.2.25). Catalysed by 7,8-dihydroneopterin aldolase/epimerase/oxygenase: ELI_02770.
8. 6-(Hydroxymethyl)-7,8-dihydropterin => 6-Hydroxymethyl-7,8-dihydropterin diphosphate. ATP + 6-(Hydroxymethyl)-7,8-dihydropterin <=> AMP + 6-Hydroxymethyl-7,8-dihydropterin diphosphate (R03503, EC 2.7.6.3). Catalysed by 2-amino-4-hydroxy-6-hydroxymethyldihydropteridine diphosphokinase: ELI_11270.
9. From the product of step 7: 6-(Hydroxymethyl)-7,8-dihydropterin => Dihydropteroate. 6-(Hydroxymethyl)-7,8-dihydropterin + 4-Aminobenzoate <=> Dihydropteroate + H2O (R03066, EC 2.5.1.15). Catalysed by dihydropteroate synthase: ELI_02305.
10. From the product of step 8: 6-Hydroxymethyl-7,8-dihydropterin diphosphate => Dihydropteroate. 6-Hydroxymethyl-7,8-dihydropterin diphosphate + 4-Aminobenzoate <=> Diphosphate + Dihydropteroate (R03067, EC 2.5.1.15). Catalysed by dihydropteroate synthase: ELI_02305.
11. Dihydropteroate => Dihydrofolate. ATP + Dihydropteroate + L-Glutamate <=> ADP + Orthophosphate + Dihydrofolate (R02237, EC 6.3.2.12, 6.3.2.17). Catalysed by dihydrofolate synthase / folylpolyglutamate synthase: ELI_07605.
12. Dihydrofolate <=> Tetrahydrofolate. Tetrahydrofolate + NAD+ <=> Dihydrofolate + NADH + H+ (R00936, EC 1.5.1.3). Catalysed by dihydrofolate reductase: ELI_13570. Alternatively: Tetrahydrofolate + NADP+ <=> Dihydrofolate + NADPH + H+ (R00939, EC 1.5.1.3). Catalysed by dihydrofolate reductase: ELI_13570.

## Pyrimidine ribonucleotide biosynthesis, UMP => UDP/UTP,CDP/CTP (module M00052, complete in this genome)
1. UMP <=> UDP. ATP + UMP <=> ADP + UDP (R00158, EC 2.7.4.22). Catalysed by uridylate kinase: ELI_03785.
2. UDP <=> UTP. ATP + UDP <=> ADP + UTP (R00156, EC 2.7.4.6). Catalysed by nucleoside-diphosphate kinase: ELI_08860.
3. UTP => CTP. ATP + UTP + Ammonia <=> ADP + Orthophosphate + CTP (R00571, EC 6.3.4.2). Catalysed by CTP synthase: ELI_06460. Alternatively: ATP + UTP + L-Glutamine + H2O <=> ADP + Orthophosphate + CTP + L-Glutamate (R00573, EC 6.3.4.2). Catalysed by CTP synthase: ELI_06460.
4. CTP <=> CDP. ATP + CDP <=> ADP + CTP (R00570, EC 2.7.4.6). Catalysed by nucleoside-diphosphate kinase: ELI_08860.

## NAD biosynthesis, aspartate => quinolinate => NAD (module M00115, complete in this genome)
1. L-Aspartate => Iminoaspartate. L-Aspartate + Oxygen <=> Iminoaspartate + Hydrogen peroxide (R00481, EC 1.4.3.16). Catalysed by L-aspartate oxidase: ELI_11660.
2. Iminoaspartate => Quinolinate. Quinolinate + 2 H2O + Orthophosphate <=> Iminoaspartate + Glycerone phosphate (R04292, EC 2.5.1.72). Catalysed by quinolinate synthase: ELI_00440.
3. Quinolinate => Nicotinate D-ribonucleotide. Nicotinate D-ribonucleotide + Diphosphate + CO2 <=> Quinolinate + 5-Phospho-alpha-D-ribose 1-diphosphate (R03348, EC 2.4.2.19). Catalysed by nicotinate-nucleotide pyrophosphorylase (carboxylating): ELI_12670.
4. Nicotinate D-ribonucleotide => Deamino-NAD+. ATP + Nicotinate D-ribonucleotide <=> Diphosphate + Deamino-NAD+ (R03005, EC 2.7.7.18). Catalysed by nicotinate-nucleotide adenylyltransferase: ELI_13225.
5. Deamino-NAD+ => NAD+. ATP + Deamino-NAD+ + L-Glutamine + H2O <=> AMP + Diphosphate + NAD+ + L-Glutamate (R00257, EC 6.3.5.1). Catalysed by NAD+ synthase (glutamine-hydrolysing): ELI_08405.

## Coenzyme A biosynthesis, pantothenate => CoA (module M00120, complete in this genome)
1. Pantothenate => D-4'-Phosphopantothenate. ATP + Pantothenate <=> ADP + D-4'-Phosphopantothenate (R03018, EC 2.7.1.33). Catalysed by type III pantothenate kinase: ELI_06590.
2. D-4'-Phosphopantothenate => (R)-4'-Phosphopantothenoyl-L-cysteine. CTP + D-4'-Phosphopantothenate + L-Cysteine <=> CMP + Diphosphate + (R)-4'-Phosphopantothenoyl-L-cysteine (R04231, EC 6.3.2.5). Catalysed by phosphopantothenoylcysteine decarboxylase / phosphopantothenate---cysteine ligase: ELI_10530.
3. (R)-4'-Phosphopantothenoyl-L-cysteine => Pantetheine 4'-phosphate. (R)-4'-Phosphopantothenoyl-L-cysteine <=> Pantetheine 4'-phosphate + CO2 (R03269, EC 4.1.1.36). Catalysed by phosphopantothenoylcysteine decarboxylase / phosphopantothenate---cysteine ligase: ELI_10530.
4. Pantetheine 4'-phosphate => Dephospho-CoA. ATP + Pantetheine 4'-phosphate <=> Diphosphate + Dephospho-CoA (R03035, EC 2.7.7.3). Catalysed by pantetheine-phosphate adenylyltransferase: ELI_05580.
5. Dephospho-CoA => CoA. ATP + Dephospho-CoA <=> ADP + CoA (R00130, EC 2.7.1.24). Catalysed by dephospho-CoA kinase: ELI_12985.

## Molybdenum cofactor biosynthesis, GTP => molybdenum cofactor (module M00880, complete in this genome)
1. GTP => (8S)-3',8-Cyclo-7,8-dihydroguanosine 5'-triphosphate. GTP + S-Adenosyl-L-methionine + Reduced acceptor <=> (8S)-3',8-Cyclo-7,8-dihydroguanosine 5'-triphosphate + 5'-Deoxyadenosine + L-Methionine + Acceptor (R09394, EC 4.1.99.22). Catalysed by GTP 3',8-cyclase: ELI_02780.
2. (8S)-3',8-Cyclo-7,8-dihydroguanosine 5'-triphosphate => Precursor Z. (8S)-3',8-Cyclo-7,8-dihydroguanosine 5'-triphosphate + H2O <=> Precursor Z + Diphosphate (R11372, EC 4.6.1.17). Catalysed by cyclic pyranopterin monophosphate synthase: ELI_06520.
3. Precursor Z => Molybdopterin. Precursor Z + 2 Thiocarboxy-[sulfur-carrier protein] <=> Molybdopterin + 2 Sulfur-carrier protein (R09395, EC 2.8.1.12). Catalysed by molybdopterin synthase catalytic subunit: ELI_02790.
4. Molybdopterin => Adenylated molybdopterin. ATP + Molybdopterin <=> Diphosphate + Adenylated molybdopterin (R09726, EC 2.7.7.75). Catalysed by molybdopterin adenylyltransferase: ELI_06945.
5. Adenylated molybdopterin => Molybdoenzyme molybdenum cofactor. Adenylated molybdopterin + Molybdate <=> Molybdoenzyme molybdenum cofactor + AMP + H2O (R09735, EC 2.10.1.1). Catalysed by molybdopterin molybdotransferase: ELI_06525.

## Adenine ribonucleotide biosynthesis, IMP => ADP,ATP (module M00049, complete in this genome)
1. IMP => N6-(1,2-Dicarboxyethyl)-AMP. GTP + IMP + L-Aspartate <=> GDP + Orthophosphate + N6-(1,2-Dicarboxyethyl)-AMP (R01135, EC 6.3.4.4). Catalysed by adenylosuccinate synthase: ELI_01995.
2. N6-(1,2-Dicarboxyethyl)-AMP => AMP. N6-(1,2-Dicarboxyethyl)-AMP <=> Fumarate + AMP (R01083, EC 4.3.2.2). Catalysed by adenylosuccinate lyase: ELI_07565.
3. AMP => ADP. ATP + AMP <=> 2 ADP (R00127, EC 2.7.4.3). Catalysed by adenylate kinase: ELI_08080.
4. ADP => ATP. ATP + NDP <=> ADP + Nucleoside triphosphate (R00331, EC 2.7.4.6). Catalysed by nucleoside-diphosphate kinase: ELI_08860.

## Lipoic acid biosynthesis, plants and bacteria, octanoyl-ACP => dihydrolipoyl-E2/H (module M00881, complete in this genome)
1. Octanoyl-[acp] => [Lipoyl-carrier protein E2]-N6-octanoyl-L-lysine. Octanoyl-[acp] + Lipoyl-carrier protein E2 <=> [Lipoyl-carrier protein E2]-N6-octanoyl-L-lysine + Acyl-carrier protein (R12427, EC 2.3.1.181). Catalysed by lipoyl(octanoyl) transferase: ELI_00410.
2. [Lipoyl-carrier protein E2]-N6-octanoyl-L-lysine => Enzyme N6-(dihydrolipoyl)lysine. [Lipoyl-carrier protein E2]-N6-octanoyl-L-lysine + [Fe-S] cluster scaffold protein carrying a [4Fe-4S]2+ cluster + 2 S-Adenosyl-L-methionine + 2 Reduced [2Fe-2S] ferredoxin + 8 H+ <=> Enzyme N6-(dihydrolipoyl)lysine + [Fe-S] cluster scaffold protein + 2 Hydrogen sulfide + 4 Fe2+ + 2 L-Methionine + 2 5'-Deoxyadenosine + 2 Oxidized [2Fe-2S] ferredoxin (R12423, EC 2.8.1.8). Catalysed by lipoyl synthase: ELI_06310.
3. From the substrate of step 1: Octanoyl-[acp] => [Glycine cleavage system H]-N6-octanoyl-L-lysine. Octanoyl-[acp] + Glycine cleavage system H <=> [Glycine cleavage system H]-N6-octanoyl-L-lysine + Acyl-carrier protein (R12428, EC 2.3.1.181). Catalysed by lipoyl(octanoyl) transferase: ELI_00410.
4. [Glycine cleavage system H]-N6-octanoyl-L-lysine => Dihydrolipoylprotein. [Glycine cleavage system H]-N6-octanoyl-L-lysine + [Fe-S] cluster scaffold protein carrying a [4Fe-4S]2+ cluster + 2 S-Adenosyl-L-methionine + 2 Reduced [2Fe-2S] ferredoxin + 8 H+ <=> Dihydrolipoylprotein + [Fe-S] cluster scaffold protein + 2 Hydrogen sulfide + 4 Fe2+ + 2 L-Methionine + 2 5'-Deoxyadenosine + 2 Oxidized [2Fe-2S] ferredoxin (R12424, EC 2.8.1.8). Catalysed by lipoyl synthase: ELI_06310.

## Glutathione biosynthesis, glutamate => glutathione (module M00118, complete in this genome)
1. L-Glutamate => gamma-L-Glutamyl-L-cysteine. ATP + L-Glutamate + L-Cysteine <=> ADP + Orthophosphate + gamma-L-Glutamyl-L-cysteine (R00894, EC 6.3.2.2). Catalysed by glutamate---cysteine ligase: ELI_02915.
2. gamma-L-Glutamyl-L-cysteine => Glutathione. ATP + gamma-L-Glutamyl-L-cysteine + Glycine <=> ADP + Orthophosphate + Glutathione (R00497, EC 6.3.2.3). Catalysed by glutathione synthase: ELI_05990.

## Riboflavin biosynthesis, plants and bacteria, GTP => riboflavin/FMN/FAD (module M00125, partly present)
1. GTP => 2,5-Diamino-6-(5-phospho-D-ribosylamino)pyrimidin-4(3H)-one. GTP + 4 H2O <=> Formate + 2,5-Diamino-6-(5-phospho-D-ribosylamino)pyrimidin-4(3H)-one + 2 Orthophosphate (R00425, EC 3.5.4.25). Catalysed by GTP cyclohydrolase II: ELI_11975; 3,4-dihydroxy 2-butanone 4-phosphate synthase / GTP cyclohydrolase II: ELI_05765.
2. 2,5-Diamino-6-(5-phospho-D-ribosylamino)pyrimidin-4(3H)-one => 5-Amino-6-(5'-phosphoribosylamino)uracil. 2,5-Diamino-6-(5-phospho-D-ribosylamino)pyrimidin-4(3H)-one + H2O <=> 5-Amino-6-(5'-phosphoribosylamino)uracil + Ammonia (R03459, EC 3.5.4.26). Catalysed by diaminohydroxyphosphoribosylaminopyrimidine deaminase / 5-amino-6-(5-phosphoribosylamino)uracil reductase: ELI_00150.
3. 5-Amino-6-(5'-phosphoribosylamino)uracil => 5-Amino-6-(5'-phospho-D-ribitylamino)uracil. 5-Amino-6-(5'-phospho-D-ribitylamino)uracil + NADP+ <=> 5-Amino-6-(5'-phosphoribosylamino)uracil + NADPH + H+ (R03458, EC 1.1.1.193). Catalysed by diaminohydroxyphosphoribosylaminopyrimidine deaminase / 5-amino-6-(5-phosphoribosylamino)uracil reductase: ELI_00150.
4. 5-Amino-6-(5'-phospho-D-ribitylamino)uracil => 5-Amino-6-(1-D-ribitylamino)uracil. Reaction R07280. No gene is listed for this step.
5. New starting compound: D-Ribulose 5-phosphate => L-3,4-Dihydroxybutan-2-one 4-phosphate. D-Ribulose 5-phosphate <=> L-3,4-Dihydroxybutan-2-one 4-phosphate + Formate (R07281, EC 4.1.99.12). Catalysed by 3,4-dihydroxy 2-butanone 4-phosphate synthase / GTP cyclohydrolase II: ELI_05765.
6. 5-Amino-6-(1-D-ribitylamino)uracil + L-3,4-Dihydroxybutan-2-one 4-phosphate => 6,7-Dimethyl-8-(D-ribityl)lumazine. 5-Amino-6-(1-D-ribitylamino)uracil + L-3,4-Dihydroxybutan-2-one 4-phosphate <=> 6,7-Dimethyl-8-(D-ribityl)lumazine + 2 H2O + Orthophosphate (R04457, EC 2.5.1.78). Catalysed by 6,7-dimethyl-8-ribityllumazine synthase: ELI_05760.
7. 6,7-Dimethyl-8-(D-ribityl)lumazine => Riboflavin. 2 6,7-Dimethyl-8-(D-ribityl)lumazine <=> Riboflavin + 5-Amino-6-(1-D-ribitylamino)uracil (R00066, EC 2.5.1.9). Catalysed by riboflavin synthase: ELI_00145.
8. Riboflavin => FMN. ATP + Riboflavin <=> ADP + FMN (R00549, EC 2.7.1.26). Catalysed by riboflavin kinase / FMN adenylyltransferase: ELI_13560.
9. FMN => FAD. ATP + FMN <=> Diphosphate + FAD (R00161, EC 2.7.7.2). Catalysed by riboflavin kinase / FMN adenylyltransferase: ELI_13560.

## Heme biosynthesis, plants and bacteria, glutamate => heme (module M00121, partly present)
1. L-Glutamate => L-Glutamyl-tRNA(Glu). tRNA(Glu) + L-Glutamate + ATP <=> L-Glutamyl-tRNA(Glu) + Diphosphate + AMP (R05578, EC 6.1.1.17). Catalysed by glutamyl-tRNA synthetase: ELI_06540, ELI_14480.
2. L-Glutamyl-tRNA(Glu) => (S)-4-Amino-5-oxopentanoate. Reaction R04109. No gene is listed for this step.
3. (S)-4-Amino-5-oxopentanoate => 5-Aminolevulinate. Reaction R02272. No gene is listed for this step.
4. 5-Aminolevulinate => Porphobilinogen. 2 5-Aminolevulinate <=> Porphobilinogen + 2 H2O (R00036, EC 4.2.1.24). Catalysed by porphobilinogen synthase: ELI_13145.
5. Porphobilinogen => Hydroxymethylbilane. 4 Porphobilinogen + H2O <=> Hydroxymethylbilane + 4 Ammonia (R00084, EC 2.5.1.61). Catalysed by hydroxymethylbilane synthase: ELI_09155.
6. Hydroxymethylbilane => Uroporphyrinogen III. Hydroxymethylbilane <=> Uroporphyrinogen III + H2O (R03165, EC 4.2.1.75). Catalysed by uroporphyrinogen-III synthase: ELI_09150.
7. Uroporphyrinogen III => Coproporphyrinogen III. Uroporphyrinogen III <=> Coproporphyrinogen III + 4 CO2 (R03197, EC 4.1.1.37). Catalysed by uroporphyrinogen decarboxylase: ELI_13005.
8. Coproporphyrinogen III => Protoporphyrinogen IX. Coproporphyrinogen III + Oxygen <=> Protoporphyrinogen IX + 2 CO2 + 2 H2O (R03220, EC 1.3.3.3). Catalysed by coproporphyrinogen III oxidase: ELI_09420.
9. Protoporphyrinogen IX => Protoporphyrin. Protoporphyrinogen IX + 3 Acceptor <=> Protoporphyrin + 3 Reduced acceptor (R12605, EC 1.3.99.-). Catalysed by protoporphyrinogen IX oxidase: ELI_13010.
10. Protoporphyrin => Heme. Protoporphyrin + Fe2+ <=> Heme + 2 H+ (R00310, EC 4.98.1.1). Catalysed by protoporphyrin/coproporphyrin ferrochelatase: ELI_11315.

## Pimeloyl-ACP biosynthesis, BioC-BioH pathway, malonyl-ACP => pimeloyl-ACP (module M00572, partly present)
1. Malonyl-[acyl-carrier protein] => Malonyl-[acp] methyl ester. Reaction R09543. No gene is listed for this step.
2. Malonyl-[acp] methyl ester => 3-Ketoglutaryl-[acp] methyl ester. Malonyl-[acp] methyl ester + Malonyl-[acyl-carrier protein] <=> 3-Ketoglutaryl-[acp] methyl ester + CO2 + Acyl-carrier protein (R10115, EC 2.3.1.179, 2.3.1.41). Catalysed by 3-oxoacyl-[acyl-carrier-protein] synthase I: ELI_06740; 3-oxoacyl-[acyl-carrier-protein] synthase II: ELI_03990.
3. 3-Ketoglutaryl-[acp] methyl ester => 3-Hydroxyglutaryl-[acp] methyl ester. 3-Ketoglutaryl-[acp] methyl ester + NADPH + H+ <=> 3-Hydroxyglutaryl-[acp] methyl ester + NADP+ (R10116, EC 1.1.1.100). Catalysed by 3-oxoacyl-[acyl-carrier protein] reductase: ELI_07170, ELI_07335, ELI_07380, ELI_12315.
4. 3-Hydroxyglutaryl-[acp] methyl ester => Enoylglutaryl-[acp] methyl ester. 3-Hydroxyglutaryl-[acp] methyl ester <=> Enoylglutaryl-[acp] methyl ester + H2O (R10117, EC 4.2.1.59). Catalysed by 3-hydroxyacyl-[acyl-carrier-protein] dehydratase: ELI_03825.
5. Enoylglutaryl-[acp] methyl ester => Glutaryl-[acp] methyl ester. Enoylglutaryl-[acp] methyl ester + NADPH + H+ <=> Glutaryl-[acp] methyl ester + NADP+ (R10118, EC 1.3.1.10). Catalysed by enoyl-[acyl-carrier protein] reductase I: ELI_06735, ELI_13405.
6. Glutaryl-[acp] methyl ester => 3-Ketopimeloyl-[acp] methyl ester. Glutaryl-[acp] methyl ester + Malonyl-[acyl-carrier protein] <=> 3-Ketopimeloyl-[acp] methyl ester + CO2 + Acyl-carrier protein (R10119, EC 2.3.1.179, 2.3.1.41). Catalysed by 3-oxoacyl-[acyl-carrier-protein] synthase I: ELI_06740; 3-oxoacyl-[acyl-carrier-protein] synthase II: ELI_03990.
7. 3-Ketopimeloyl-[acp] methyl ester => 3-Hydroxypimeloyl-[acp] methyl ester. 3-Ketopimeloyl-[acp] methyl ester + NADPH + H+ <=> 3-Hydroxypimeloyl-[acp] methyl ester + NADP+ (R10120, EC 1.1.1.100). Catalysed by 3-oxoacyl-[acyl-carrier protein] reductase: ELI_07170, ELI_07335, ELI_07380, ELI_12315.
8. 3-Hydroxypimeloyl-[acp] methyl ester => Enoylpimeloyl-[acp] methyl ester. 3-Hydroxypimeloyl-[acp] methyl ester <=> Enoylpimeloyl-[acp] methyl ester + H2O (R10121, EC 4.2.1.59). Catalysed by 3-hydroxyacyl-[acyl-carrier-protein] dehydratase: ELI_03825.
9. Enoylpimeloyl-[acp] methyl ester => Pimeloyl-[acyl-carrier protein] methyl ester. Enoylpimeloyl-[acp] methyl ester + NADPH + H+ <=> Pimeloyl-[acyl-carrier protein] methyl ester + NADP+ (R10122, EC 1.3.1.10). Catalysed by enoyl-[acyl-carrier protein] reductase I: ELI_06735, ELI_13405.
10. Pimeloyl-[acyl-carrier protein] methyl ester => Pimeloyl-[acyl-carrier protein]. Reaction R09725. No gene is listed for this step.

## De novo pyrimidine biosynthesis, glutamine (+ PRPP) => UMP (module M00051, partly present)
1. L-Glutamine => Carbamoyl phosphate. 2 ATP + L-Glutamine + HCO3- + H2O <=> 2 ADP + Orthophosphate + L-Glutamate + Carbamoyl phosphate (R00575, EC 6.3.5.5). Catalysed by carbamoyl-phosphate synthase large subunit: ELI_05695; carbamoyl-phosphate synthase small subunit: ELI_05685.
2. Carbamoyl phosphate => N-Carbamoyl-L-aspartate. Carbamoyl phosphate + L-Aspartate <=> Orthophosphate + N-Carbamoyl-L-aspartate (R01397, EC 2.1.3.2). Catalysed by aspartate carbamoyltransferase catalytic subunit: ELI_01030.
3. N-Carbamoyl-L-aspartate => (S)-Dihydroorotate. (S)-Dihydroorotate + H2O <=> N-Carbamoyl-L-aspartate (R01993, EC 3.5.2.3). Catalysed by dihydroorotase: ELI_01035, ELI_02850.
4. (S)-Dihydroorotate => Orotate. (S)-Dihydroorotate + Quinone <=> Orotate + Hydroquinone (R01868, EC 1.3.5.2). Catalysed by dihydroorotate dehydrogenase: ELI_12815.
5. Orotate + 5-Phospho-alpha-D-ribose 1-diphosphate => Orotidine 5'-phosphate. Orotidine 5'-phosphate + Diphosphate <=> Orotate + 5-Phospho-alpha-D-ribose 1-diphosphate (R01870, EC 2.4.2.10). Catalysed by orotate phosphoribosyltransferase: ELI_02720.
6. Orotidine 5'-phosphate => UMP. Orotidine 5'-phosphate <=> UMP + CO2 (R00965, EC 4.1.1.23). Catalysed by orotidine-5'-phosphate decarboxylase: ELI_07575.

## Ubiquinone biosynthesis, prokaryotes, chorismate (+ polyprenyl-PP) => ubiquinol (module M00117, partly present)
1. Chorismate <=> 4-Hydroxybenzoate. Reaction R01302. No gene is listed for this step.
2. 4-Hydroxybenzoate + all-trans-Polyprenyl diphosphate => 4-Hydroxy-3-polyprenylbenzoate. all-trans-Polyprenyl diphosphate + 4-Hydroxybenzoate <=> 4-Hydroxy-3-polyprenylbenzoate + Diphosphate (R05000, EC 2.5.1.39). Catalysed by 4-hydroxybenzoate polyprenyltransferase: ELI_02925.
3. 4-Hydroxy-3-polyprenylbenzoate => 2-Polyprenylphenol. Reaction R04985. No gene is listed for this step.
4. 2-Polyprenylphenol => 2-Polyprenyl-6-hydroxyphenol. Reaction R08768. No gene is listed for this step.
5. 2-Polyprenyl-6-hydroxyphenol => 2-Polyprenyl-6-methoxyphenol. 2-Polyprenyl-6-hydroxyphenol + S-Adenosyl-L-methionine <=> 2-Polyprenyl-6-methoxyphenol + S-Adenosyl-L-homocysteine (R08769, EC 2.1.1.222). Catalysed by 2-polyprenyl-6-hydroxyphenyl methylase / 3-demethylubiquinone-9 3-methyltransferase: ELI_14535.
6. 2-Polyprenyl-6-methoxyphenol => 2-Methoxy-6-all-trans-polyprenyl-1,4-benzoquinol. 2-Polyprenyl-6-methoxyphenol + Oxygen <=> 2-Methoxy-6-all-trans-polyprenyl-1,4-benzoquinol + H2O (R12658, EC 1.14.13.-). Catalysed by 2-octaprenyl-6-methoxyphenol hydroxylase: ELI_09140.
7. 2-Methoxy-6-all-trans-polyprenyl-1,4-benzoquinol => 5-Methoxy-2-methyl-3-(all-trans-polyprenyl)benzene-1,4-diol. S-Adenosyl-L-methionine + 2-Methoxy-6-all-trans-polyprenyl-1,4-benzoquinol <=> S-Adenosyl-L-homocysteine + 5-Methoxy-2-methyl-3-(all-trans-polyprenyl)benzene-1,4-diol (R09737, EC 2.1.1.201). Catalysed by demethylmenaquinone methyltransferase / 2-methoxy-6-polyprenyl-1,4-benzoquinol methylase: ELI_10550.
8. 5-Methoxy-2-methyl-3-(all-trans-polyprenyl)benzene-1,4-diol => 3-Demethylubiquinol. 5-Methoxy-2-methyl-3-(all-trans-polyprenyl)benzene-1,4-diol + Reduced acceptor + Oxygen <=> 3-Demethylubiquinol + Acceptor + H2O (R12067, EC 1.14.99.60). Catalysed by 3-demethoxyubiquinol 3-hydroxylase: ELI_13255.
9. 3-Demethylubiquinol => Ubiquinol. S-Adenosyl-L-methionine + 3-Demethylubiquinol <=> S-Adenosyl-L-homocysteine + Ubiquinol (R12657, EC 2.1.1.64). Catalysed by 2-polyprenyl-6-hydroxyphenyl methylase / 3-demethylubiquinone-9 3-methyltransferase: ELI_14535.

## Siroheme biosynthesis, glutamyl-tRNA => siroheme (module M00846, partly present)
1. L-Glutamyl-tRNA(Glu) => (S)-4-Amino-5-oxopentanoate. Reaction R04109. No gene is listed for this step.
2. (S)-4-Amino-5-oxopentanoate => 5-Aminolevulinate. Reaction R02272. No gene is listed for this step.
3. 5-Aminolevulinate => Porphobilinogen. Reaction R00036 (ELI_13145), as in step 4 of module M00121.
4. Porphobilinogen => Hydroxymethylbilane. Reaction R00084 (ELI_09155), as in step 5 of module M00121.
5. Hydroxymethylbilane => Uroporphyrinogen III. Reaction R03165 (ELI_09150), as in step 6 of module M00121.
6. Uroporphyrinogen III => Precorrin 2. 2 S-Adenosyl-L-methionine + Uroporphyrinogen III <=> 2 S-Adenosyl-L-homocysteine + Precorrin 2 (R03194, EC 2.1.1.107). Catalysed by uroporphyrin-III C-methyltransferase / precorrin-2 dehydrogenase / sirohydrochlorin ferrochelatase: ELI_02020; uroporphyrin-III C-methyltransferase: ELI_01890.
7. Precorrin 2 => Sirohydrochlorin. Precorrin 2 + NAD+ <=> Sirohydrochlorin + NADH + H+ (R03947, EC 1.3.1.76). Catalysed by uroporphyrin-III C-methyltransferase / precorrin-2 dehydrogenase / sirohydrochlorin ferrochelatase: ELI_02020.
8. Sirohydrochlorin => Siroheme. Siroheme + 2 H+ <=> Fe2+ + Sirohydrochlorin (R02864, EC 4.99.1.4). Catalysed by uroporphyrin-III C-methyltransferase / precorrin-2 dehydrogenase / sirohydrochlorin ferrochelatase: ELI_02020.

## NAD biosynthesis, tryptophan => quinolinate => NAD (module M00912, partly present)
1. L-Tryptophan => L-Formylkynurenine. L-Tryptophan + Oxygen <=> L-Formylkynurenine (R00678, EC 1.13.11.11, 1.13.11.52). Catalysed by tryptophan 2,3-dioxygenase: ELI_14140; indoleamine 2,3-dioxygenase: ELI_06040.
2. L-Formylkynurenine => L-Kynurenine. L-Formylkynurenine + H2O <=> Formate + L-Kynurenine (R01959, EC 3.5.1.9). Catalysed by arylformamidase: ELI_14145.
3. L-Kynurenine => 3-Hydroxy-L-kynurenine. Reaction R01960. No gene is listed for this step.
4. 3-Hydroxy-L-kynurenine => 3-Hydroxyanthranilate. 3-Hydroxy-L-kynurenine + H2O <=> 3-Hydroxyanthranilate + L-Alanine (R02668, EC 3.7.1.3). Catalysed by kynureninase: ELI_14150.
5. 3-Hydroxyanthranilate => 2-Amino-3-carboxymuconate semialdehyde. Reaction R02665. No gene is listed for this step.
6. 2-Amino-3-carboxymuconate semialdehyde => Quinolinate. Quinolinate + H2O <=> 2-Amino-3-carboxymuconate semialdehyde (R04293). Non-enzymatic.
7. Quinolinate => Nicotinate D-ribonucleotide. Reaction R03348 (ELI_12670), as in step 3 of module M00115.
8. Nicotinate D-ribonucleotide => Deamino-NAD+. Reaction R03005 (ELI_13225), as in step 4 of module M00115.
9. Deamino-NAD+ => NAD+. Reaction R00257 (ELI_08405), as in step 5 of module M00115.

## Thiamine biosynthesis, prokaryotes, AIR (+ DXP/tyrosine) => TMP/TPP (module M00127, partly present)
1. Sulfur-carrier protein => Adenylyl-[sulfur-carrier protein]. Reaction R07459. No gene is listed for this step.
2. Adenylyl-[sulfur-carrier protein] => Thiocarboxy-[sulfur-carrier protein]. Reaction R07461. No gene is listed for this step.
3. New starting compound: L-Tyrosine => Iminoglycine. Reaction R10246. No gene is listed for this step.
4. 1-Deoxy-D-xylulose 5-phosphate + Iminoglycine + Thiocarboxy-[sulfur-carrier protein] => 2-[(2R,5Z)-2-Carboxy-4-methylthiazol-5(2H)-ylidene]ethyl phosphate. 1-Deoxy-D-xylulose 5-phosphate + Iminoglycine + Thiocarboxy-[sulfur-carrier protein] <=> 2-[(2R,5Z)-2-Carboxy-4-methylthiazol-5(2H)-ylidene]ethyl phosphate + Sulfur-carrier protein + 2 H2O (R10247, EC 2.8.1.10). Catalysed by thiazole synthase: ELI_12840.
5. 2-[(2R,5Z)-2-Carboxy-4-methylthiazol-5(2H)-ylidene]ethyl phosphate => 2-(2-Carboxy-4-methylthiazol-5-yl)ethyl phosphate. Reaction R09977. No gene is listed for this step.
6. New starting compound: Aminoimidazole ribotide => 4-Amino-2-methyl-5-(phosphooxymethyl)pyrimidine. Aminoimidazole ribotide + S-Adenosyl-L-methionine <=> 4-Amino-2-methyl-5-(phosphooxymethyl)pyrimidine + 5'-Deoxyadenosine + L-Methionine + Formate + CO (R03472, EC 4.1.99.17). Catalysed by phosphomethylpyrimidine synthase: ELI_09800.
7. 4-Amino-2-methyl-5-(phosphooxymethyl)pyrimidine => 4-Amino-5-hydroxymethyl-2-methylpyrimidine diphosphate. ATP + 4-Amino-2-methyl-5-(phosphooxymethyl)pyrimidine <=> ADP + 4-Amino-5-hydroxymethyl-2-methylpyrimidine diphosphate (R04509, EC 2.7.4.7). Catalysed by hydroxymethylpyrimidine/phosphomethylpyrimidine kinase: ELI_10255.
8. 4-Amino-5-hydroxymethyl-2-methylpyrimidine diphosphate + 2-(2-Carboxy-4-methylthiazol-5-yl)ethyl phosphate => Thiamin monophosphate. 4-Amino-5-hydroxymethyl-2-methylpyrimidine diphosphate + 2-(2-Carboxy-4-methylthiazol-5-yl)ethyl phosphate <=> Thiamin monophosphate + Diphosphate + CO2 (R10712, EC 2.5.1.3). Catalysed by thiamine-phosphate pyrophosphorylase: ELI_05245, ELI_11840.
9. Thiamin monophosphate => Thiamin diphosphate. ATP + Thiamin monophosphate <=> ADP + Thiamin diphosphate (R00617, EC 2.7.4.16). Catalysed by thiamine-monophosphate kinase: ELI_02585.

## Pyridoxal phosphate biosynthesis, erythrose-4P => pyridoxal-P (module M00124, partly present)
1. D-Erythrose 4-phosphate <=> 4-Phospho-D-erythronate. Reaction R01825. No gene is listed for this step.
2. 4-Phospho-D-erythronate <=> 2-Oxo-3-hydroxy-4-phosphobutanoate. Reaction R04210. No gene is listed for this step.
3. 2-Oxo-3-hydroxy-4-phosphobutanoate <=> O-Phospho-4-hydroxy-L-threonine. O-Phospho-4-hydroxy-L-threonine + 2-Oxoglutarate <=> 2-Oxo-3-hydroxy-4-phosphobutanoate + L-Glutamate (R05085, EC 2.6.1.52). Catalysed by phosphoserine aminotransferase: ELI_01955.
4. O-Phospho-4-hydroxy-L-threonine => 2-Amino-3-oxo-4-phosphonooxybutyrate. O-Phospho-4-hydroxy-L-threonine + NAD+ <=> 2-Amino-3-oxo-4-phosphonooxybutyrate + NADH + H+ (R05681, EC 1.1.1.262). Catalysed by 4-hydroxythreonine-4-phosphate dehydrogenase: ELI_08895.
5. 2-Amino-3-oxo-4-phosphonooxybutyrate => 3-Amino-2-oxopropyl phosphate. 2-Amino-3-oxo-4-phosphonooxybutyrate <=> 3-Amino-2-oxopropyl phosphate + CO2 (R07406, EC 1.1.1.262). Catalysed by 4-hydroxythreonine-4-phosphate dehydrogenase: ELI_08895.
6. 3-Amino-2-oxopropyl phosphate => Pyridoxine phosphate. 3-Amino-2-oxopropyl phosphate + 1-Deoxy-D-xylulose 5-phosphate <=> Pyridoxine phosphate + Orthophosphate + 2 H2O (R05838, EC 2.6.99.2). Catalysed by pyridoxine 5-phosphate synthase: ELI_02715.
7. Pyridoxine phosphate => Pyridoxal phosphate. Pyridoxine phosphate + Oxygen <=> Hydrogen peroxide + Pyridoxal phosphate (R00278, EC 1.4.3.5). Catalysed by pyridoxamine 5'-phosphate oxidase: ELI_02990, ELI_13435.

## C1-unit interconversion, prokaryotes (module M00140, partly present)
1. Tetrahydrofolate => 5,10-Methylenetetrahydrofolate. 5,10-Methylenetetrahydrofolate + Glycine + H2O <=> Tetrahydrofolate + L-Serine (R00945, EC 2.1.2.1). Catalysed by glycine hydroxymethyltransferase: ELI_05650.
2. 5,10-Methylenetetrahydrofolate <=> 5,10-Methenyltetrahydrofolate. 5,10-Methylenetetrahydrofolate + NADP+ <=> 5,10-Methenyltetrahydrofolate + NADPH (R01220, EC 1.5.1.5). Catalysed by methylenetetrahydrofolate dehydrogenase (NADP+) / methenyltetrahydrofolate cyclohydrolase: ELI_11530.
3. 5,10-Methenyltetrahydrofolate <=> 10-Formyltetrahydrofolate. 5,10-Methenyltetrahydrofolate + H2O <=> 10-Formyltetrahydrofolate + H+ (R01655, EC 3.5.4.9). Catalysed by methylenetetrahydrofolate dehydrogenase (NADP+) / methenyltetrahydrofolate cyclohydrolase: ELI_11530.
4. 10-Formyltetrahydrofolate => Tetrahydrofolate. Reaction R00943. No gene is listed for this step.

## Pantothenate biosynthesis, valine/L-aspartate => pantothenate (module M00119, partly present)
1. L-Valine <=> 3-Methyl-2-oxobutanoic acid. L-Valine + 2-Oxoglutarate <=> 3-Methyl-2-oxobutanoic acid + L-Glutamate (R01214, EC 2.6.1.42). Catalysed by branched-chain amino acid aminotransferase: ELI_06190, ELI_08370.
2. 3-Methyl-2-oxobutanoic acid => 2-Dehydropantoate. 5,10-Methylenetetrahydrofolate + 3-Methyl-2-oxobutanoic acid + H2O <=> Tetrahydrofolate + 2-Dehydropantoate (R01226, EC 2.1.2.11). Catalysed by 3-methyl-2-oxobutanoate hydroxymethyltransferase: ELI_05345.
3. 2-Dehydropantoate => (R)-Pantoate. Reaction R02472. No gene is listed for this step.
4. New starting compound: L-Aspartate => beta-Alanine. Reaction R00489. No gene is listed for this step.
5. (R)-Pantoate + beta-Alanine => Pantothenate. ATP + (R)-Pantoate + beta-Alanine <=> AMP + Diphosphate + Pantothenate (R02473, EC 6.3.2.1). Catalysed by pantoate--beta-alanine ligase: ELI_13700.

## Biotin biosynthesis, pimeloyl-ACP/CoA => biotin (module M00123, partly present)
1. Pimeloyl-[acyl-carrier protein] => 8-Amino-7-oxononanoate. Pimeloyl-[acyl-carrier protein] + L-Alanine <=> 8-Amino-7-oxononanoate + Acyl-carrier protein + CO2 (R10124, EC 2.3.1.47). Catalysed by 8-amino-7-oxononanoate synthase: ELI_14075.
2. New starting compound: Pimeloyl-CoA => 8-Amino-7-oxononanoate. Pimeloyl-CoA + L-Alanine <=> 8-Amino-7-oxononanoate + CoA + CO2 (R03210, EC 2.3.1.47). Catalysed by 8-amino-7-oxononanoate synthase: ELI_14075.
3. 8-Amino-7-oxononanoate => 7,8-Diaminononanoate. Reaction R03231. No gene is listed for this step.
4. 7,8-Diaminononanoate => Dethiobiotin. Reaction R03182. No gene is listed for this step.
5. Dethiobiotin => Biotin. Dethiobiotin + Sulfur donor + 2 S-Adenosyl-L-methionine + 2 e- + 2 H+ <=> Biotin + 2 L-Methionine + 2 5'-Deoxyadenosine (R01078, EC 2.8.1.6). Catalysed by biotin synthase: ELI_04920.

## Further reactions
- 1,4-Dihydroxy-2-naphthoyl-CoA => 1,4-Dihydroxy-2-naphthoate. 1,4-Dihydroxy-2-naphthoyl-CoA + H2O <=> 1,4-Dihydroxy-2-naphthoate + CoA (R07262, EC 3.1.2.28). Catalysed by 1,4-dihydroxy-2-naphthoyl-CoA hydrolase: ELI_09835.
- Hydrogenobyrinate a,c diamide => Cob(II)yrinate a,c diamide. Hydrogenobyrinate a,c diamide + Cobalt ion + ATP + H2O <=> Cob(II)yrinate a,c diamide + Orthophosphate + ADP + H+ (R05227, EC 6.6.1.2). Catalysed by cobaltochelatase CobS: ELI_02670; cobaltochelatase CobT: ELI_08700.
- Demethylmenaquinol => Menaquinol. Demethylmenaquinol + S-Adenosyl-L-methionine <=> Menaquinol + S-Adenosyl-L-homocysteine (R09736, EC 2.1.1.163). Catalysed by demethylmenaquinone methyltransferase / 2-methoxy-6-polyprenyl-1,4-benzoquinol methylase: ELI_10550.
- Cob(II)yrinate a,c diamide => Adenosyl cobyrinate a,c diamide. 2 ATP + 2 Cob(II)yrinate a,c diamide + [Reduced NADPH---hemoprotein reductase] <=> 2 Triphosphate + 2 Adenosyl cobyrinate a,c diamide + [Oxidized NADPH---hemoprotein reductase] (R12184, EC 2.5.1.17). Catalysed by cob(I)alamin adenosyltransferase: ELI_14175.
- Coproporphyrin III => Fe-coproporphyrin III. Fe-coproporphyrin III + 2 H+ <=> Coproporphyrin III + Fe2+ (R11329, EC 4.99.1.9). Catalysed by protoporphyrin/coproporphyrin ferrochelatase: ELI_11315.
- 3-Methoxy-4-hydroxy-5-polyprenylbenzoate => 2-Polyprenyl-6-methoxyphenol. 3-Methoxy-4-hydroxy-5-polyprenylbenzoate <=> 2-Polyprenyl-6-methoxyphenol + CO2 (R08772, EC 4.1.1.130). Catalysed by 4-hydroxy-3-methoxy-5-polyprenylbenzoate decarboxylase: ELI_05530, ELI_05540, ELI_14960.
- D-Fructose 6-phosphate => D-Mannose 6-phosphate. D-Mannose 6-phosphate <=> D-Fructose 6-phosphate (R00772, EC 5.3.1.8). Catalysed by mannose-6-phosphate isomerase: ELI_13425.
- Glycine => 5-Aminolevulinate. Succinyl-CoA + Glycine <=> 5-Aminolevulinate + CoA + CO2 (R00830, EC 2.3.1.37). Catalysed by 5-aminolevulinate synthase: ELI_04785.
- D-Glucose 1-phosphate => UDP-glucose. UTP + D-Glucose 1-phosphate <=> Diphosphate + UDP-glucose (R00289, EC 2.7.7.9). Catalysed by UTP--glucose-1-phosphate uridylyltransferase: ELI_12310.
- UDP-glucose => UDP-glucuronate. UDP-glucose + H2O + 2 NAD+ <=> UDP-glucuronate + 2 NADH + 2 H+ (R00286, EC 1.1.1.22). Catalysed by UDPglucose 6-dehydrogenase: ELI_01215.
- Thiamin monophosphate => Thiamine. Thiamin monophosphate + H2O <=> Thiamine + Orthophosphate (R02135, EC 3.1.3.1). Catalysed by alkaline phosphatase: ELI_11965.
- Chorismate => 4-Amino-4-deoxychorismate. Chorismate + L-Glutamine <=> 4-Amino-4-deoxychorismate + L-Glutamate (R01716, EC 2.6.1.85). Catalysed by para-aminobenzoate synthetase / 4-amino-4-deoxychorismate lyase: ELI_11940.
- 4-Amino-4-deoxychorismate => 4-Aminobenzoate. 4-Amino-4-deoxychorismate <=> 4-Aminobenzoate + Pyruvate (R05553, EC 4.1.3.38). Catalysed by para-aminobenzoate synthetase / 4-amino-4-deoxychorismate lyase: ELI_11940.
- Heme => Heme O. Heme + H2O + trans,trans-Farnesyl diphosphate <=> Heme O + Diphosphate (R07411, EC 2.5.1.141). Catalysed by heme o synthase: ELI_02735.
- Heme O => Heme A. Heme O + H2O + 2 Acceptor <=> Heme A + 2 Reduced acceptor (R07412, EC 1.17.99.9). Catalysed by heme a synthase: ELI_12850.
- GTP => 7,8-Dihydroneopterin 3'-triphosphate. GTP + H2O <=> 7,8-Dihydroneopterin 3'-triphosphate + Formate (R00424, EC 3.5.4.16). Catalysed by GTP cyclohydrolase IA: ELI_05020.
- 4-Methyl-5-(2-phosphooxyethyl)thiazole + 4-Amino-5-hydroxymethyl-2-methylpyrimidine diphosphate => Thiamin monophosphate. 4-Amino-5-hydroxymethyl-2-methylpyrimidine diphosphate + 4-Methyl-5-(2-phosphooxyethyl)thiazole <=> Diphosphate + Thiamin monophosphate (R03223, EC 2.5.1.3). Catalysed by thiamine-phosphate pyrophosphorylase: ELI_05245, ELI_11840.
- NAD+ => NADP+. ATP + NAD+ <=> ADP + NADP+ (R00104, EC 2.7.1.23). Catalysed by NAD+ kinase: ELI_05105.
- Dihydrofolate <=> Folate. Dihydrofolate + NAD+ <=> Folate + NADH + H+ (R02235, EC 1.5.1.3). Catalysed by dihydrofolate reductase: ELI_13570.
- Folate => Tetrahydrofolate. Tetrahydrofolate + 2 NAD+ <=> Folate + 2 NADH + 2 H+ (R00937, EC 1.5.1.3). Catalysed by dihydrofolate reductase: ELI_13570.
- Tetrahydrofolate <=> THF-L-glutamate. ATP + Tetrahydrofolate + L-Glutamate <=> ADP + Orthophosphate + THF-L-glutamate (R00942, EC 6.3.2.17). Catalysed by dihydrofolate synthase / folylpolyglutamate synthase: ELI_07605.
- Folate => Tetrahydrofolate. Tetrahydrofolate + 2 NADP+ <=> Folate + 2 NADPH + 2 H+ (R00940, EC 1.5.1.3). Catalysed by dihydrofolate reductase: ELI_13570.
- Dihydrofolate <=> Folate. Dihydrofolate + NADP+ <=> Folate + NADPH + H+ (R02236, EC 1.5.1.3). Catalysed by dihydrofolate reductase: ELI_13570.
- UDP-glucuronate <=> UDP-D-galacturonate (R01385, EC 5.1.3.6). Catalysed by UDP-glucuronate 4-epimerase: ELI_13270.
- 4-Amino-5-hydroxymethyl-2-methylpyrimidine => 4-Amino-2-methyl-5-(phosphooxymethyl)pyrimidine. ATP + 4-Amino-5-hydroxymethyl-2-methylpyrimidine <=> ADP + 4-Amino-2-methyl-5-(phosphooxymethyl)pyrimidine (R03471, EC 2.7.1.49). Catalysed by hydroxymethylpyrimidine/phosphomethylpyrimidine kinase: ELI_10255.
- Enzyme N6-(dihydrolipoyl)lysine <=> Enzyme N6-(lipoyl)lysine. Enzyme N6-(dihydrolipoyl)lysine + NAD+ <=> Enzyme N6-(lipoyl)lysine + NADH + H+ (R07618, EC 1.8.1.4). Catalysed by dihydrolipoyl dehydrogenase: ELI_06145, ELI_08010.
- L-Methionine => S-Adenosyl-L-methionine. Orthophosphate + Diphosphate + S-Adenosyl-L-methionine <=> ATP + L-Methionine + H2O (R00177, EC 2.5.1.6). Catalysed by S-adenosylmethionine synthetase: ELI_14285.
- Cob(I)alamin => Cobamide coenzyme. ATP + Cob(I)alamin <=> Triphosphate + Cobamide coenzyme (R01492, EC 2.5.1.17). Catalysed by cob(I)alamin adenosyltransferase: ELI_14175.
- 3-(4-Hydroxyphenyl)pyruvate => Homogentisate. 3-(4-Hydroxyphenyl)pyruvate + Oxygen <=> Homogentisate + CO2 (R02521, EC 1.13.11.27). Catalysed by 4-hydroxyphenylpyruvate dioxygenase: ELI_06415.
- L-Cysteine => [Enzyme]-S-sulfanylcysteine. [Enzyme]-cysteine + L-Cysteine <=> [Enzyme]-S-sulfanylcysteine + L-Alanine (R07460, EC 2.8.1.7). Catalysed by cysteine desulfurase: ELI_02190, ELI_02200.
- 7,8-Dihydrobiopterin => Tetrahydrobiopterin. Tetrahydrobiopterin + NADP+ <=> 7,8-Dihydrobiopterin + NADPH + H+ (R11765, EC 1.5.1.3). Catalysed by dihydrofolate reductase: ELI_13570.
- THF-polyglutamate <=> THF-polyglutamate. ATP + THF-polyglutamate(n) + L-Glutamate <=> ADP + Orthophosphate + THF-polyglutamate(n+1) (R04241, EC 6.3.2.17). Catalysed by dihydrofolate synthase / folylpolyglutamate synthase: ELI_07605.

## Modules complete in this genome
- Tetrahydrofolate biosynthesis, GTP => THF (M00126)
- Adenine ribonucleotide biosynthesis, IMP => ADP,ATP (M00049)
- Pyrimidine ribonucleotide biosynthesis, UMP => UDP/UTP,CDP/CTP (M00052)
- NAD biosynthesis, aspartate => quinolinate => NAD (M00115)
- Glutathione biosynthesis, glutamate => glutathione (M00118)
- Coenzyme A biosynthesis, pantothenate => CoA (M00120)
- Lipoic acid biosynthesis, plants and bacteria, octanoyl-ACP => dihydrolipoyl-E2/H (M00881)
- Molybdenum cofactor biosynthesis, GTP => molybdenum cofactor (M00880)
